kegg_model (ArnaudBelcour/kegg2bipartitegraph): CMP-Pse5Ac7Ac biosynthesis, UDP-GlcNAc => CMP-Pse5Ac7Ac
Organism: an organism or community that the file does not name
6 reactions and 7 genes.

1. UDP-N-acetylglucosamine hydro-lyase (inverting; UDP-2-acetamido-2,6-dideoxy-beta-L-arabino-hexos-4-ulose-forming)
   UDP-N-acetyl-alpha-D-glucosamine => UDP-2-acetamido-2,6-dideoxy-beta-L-arabino-hexos-4-ulose + H2O  (cytosol)
   Genes: K15894 or K24336

2. acetyl-CoA:UDP-4-amino-4,6-dideoxy-N-acetyl-beta-L-altrosamine 4-N-acetyltransferase
   UDP-4-amino-4,6-dideoxy-N-acetyl-beta-L-altrosamine + Acetyl-CoA => UDP-2,4-bis(acetamido)-2,4,6-trideoxy-beta-L-altropyranose + CoA  (cytosol)
   Genes: K15896

3. UDP-2,4-bis(acetamido)-2,4,6-trideoxy-beta-L-altropyranose hydrolase
   UDP-2,4-bis(acetamido)-2,4,6-trideoxy-beta-L-altropyranose + H2O => 2,4-Bis(acetamido)-2,4,6-trideoxy-beta-L-altropyranose + UDP  (cytosol)
   Genes: K15897

4. phosphoenolpyruvate:2,4-bis(acetylamino)-2,4,6-trideoxy-beta-L-altropyranose transferase (phosphate-hydrolysing, 2,7-acetylamino-transfering, 2-carboxy-2-oxoethyl-forming)
   2,4-Bis(acetamido)-2,4,6-trideoxy-beta-L-altropyranose + Phosphoenolpyruvate + H2O => Pseudaminic acid + Orthophosphate  (cytosol)
   Genes: K15898

5. CTP:pseudaminate cytidylyltransferase
   Pseudaminic acid + CTP => CMP-pseudaminic acid + Diphosphate  (cytosol)
   Genes: K15899

6. UDP-4-amino-4,6-dideoxy-N-acetyl-beta-L-altrosamine:2-oxoglutarate aminotransferase
   UDP-4-amino-4,6-dideoxy-N-acetyl-beta-L-altrosamine + 2-Oxoglutarate => UDP-2-acetamido-2,6-dideoxy-beta-L-arabino-hexos-4-ulose + L-Glutamate  (cytosol)
   Genes: K15895

Genes: K15898, K15897, K15894, K24336, K15899, K15896, K15895